One subsystem of filtered-Reactions.tbl (DriesClose/Validation-PaRMMoSaHN), a genome-scale metabolic model of an organism or community that the file does not name: 4 reactions and 2 genes.

1. Nicotinate-nucleotide:dimethylbenzimidazole phospho-D-ribosyltransferase, EC 2.4.2.21
   Nicotinate ribonucleotide + Dimethylbenzimidazole <-> H+ + Niacin + alpha-Ribazole 5'-phosphate  (cytosol)
   Genes: OCPOBL_05660

2. Adenosylcobalamin 5'-phosphate synthase, EC 2.7.8.26
   alpha-Ribazole + Adenosylcobinamide-GDP <-> H+ + GMP + Calomide  (cytosol)
   Genes: OCPOBL_05670

3. Nicotinate-nucleotide 5-hydroxybenzimidazole phosphoribosyltransferase, EC 2.4.2.21
   Nicotinate ribonucleotide + 5-hydroxybenzimidazole -> H+ + Niacin + N1-(5-Phospho-alpha-D-ribosyl)-5-hydroxybenzimidazole  (cytosol)
   Genes: OCPOBL_05660

4. adenosylcobinamide-GDP ribazoletransferase, EC 2.7.8.26
   Adenosylcobinamide-GDP + N1-(5-Phospho-alpha-D-ribosyl)-5-hydroxybenzimidazole -> H+ + GMP + Coalpha-[alpha-(5-hydroxybenzimidazolyl)]-Cobeta-adenosylcobamide 5'-phosphate  (cytosol)
   Genes: OCPOBL_05670

Subsystem: 5-methoxybenzimidazolyl adenosylcobamide biosynthesis from adenosylcobinamide-GDP